One subsystem of CP032419 (sDiegoMart/coralme), a genome-scale metabolic model of an organism or community that the file does not name: 12 reactions and 12 genes.
The model file names no subsystems; reactions are grouped by the subsystem or pathway that their identifiers have in BiGG, VMH, KEGG or MetaCyc, so a group may be only a fragment of its pathway.

1. Adenosylhomocysteinase, EC 3.3.1.1
   H2O + S-Adenosyl-L-homocysteine ⇌ Adenosine + L-Homocysteine  (cytosol)
   Genes: G_PA14_05620 [D3880_01610]

2. Methionine synthase, EC 2.1.1.13, 2.1.1.14
   5-Methyltetrahydrofolate + L-Homocysteine → H+ + L-Methionine + 5,6,7,8-Tetrahydrofolate  (cytosol)
   Genes: G_PA14_40670 [D3880_11090] or G_PA14_39590 [D3880_16610]

3. Methionine adenosyltransferase, EC 2.5.1.6
   ATP + H2O + L-Methionine → Phosphate + Diphosphate + S-Adenosyl-L-methionine  (cytosol)
   Genes: G_PA14_07090 [D3880_01635]

4. Methionine oxidation (spontaneous)
   Hydrogen peroxide + L-Methionine → H2O + L-Methionine Sulfoxide  (cytosol)
   Genes: G_PA_s0001 [PA_s0001]

5. L-methionine-S-oxide reductase, EC 1.8.4.13, 1.8.4.14, 1.8.4.11
   Reduced thioredoxin + L-Methionine Sulfoxide → H2O + L-Methionine + Oxidized thioredoxin  (cytosol)
   Genes: (G_PA14_66330 [D3880_20285] and G_PA14_69200 [D3880_21375]) or (G_PA14_66330 [D3880_20285] and G_PA14_11340 [D3880_03005])

6. Methionine oxidation 2 (spontaneous)
   Hydrogen peroxide + L-Methionine → H2O + L-methionine-R-sulfoxide  (cytosol)
   Genes: G_PA_s0001 [PA_s0001]

7. L-methionine-R-sulfoxide reductase, EC 1.8.4.14, 1.8.4.11
   Reduced thioredoxin + L-methionine-R-sulfoxide → H2O + L-Methionine + Oxidized thioredoxin  (cytosol)
   Genes: (G_PA14_66330 [D3880_20285] and G_PA14_69200 [D3880_21375]) or (G_PA14_66330 [D3880_20285] and G_PA14_11340 [D3880_03005])

8. Homoserine O trans acetylase, EC 2.3.1.31
   Acetyl-CoA + L-Homoserine ⇌ CoA + O Acetyl L homoserine  (cytosol)
   Genes: G_PA14_05080 [D3880_01430] and G_PA14_05070 [D3880_01425]

9. O acetylhomoserine  thiol  lyase, EC 2.5.1.49, 2.5.1.-
   O Acetyl L homoserine + Hydrogen sulfide → H+ + Acetate + L-Homocysteine  (cytosol)
   Genes: G_PA14_23930 [D3880_14660]

10. O succinylhomoserine lyase  elimination   reversible, EC 2.5.1.48, 4.2.99.9, 4.3.1.-, 2.5.1.-
   H2O + O-Succinyl-L-homoserine → Ammonium + H+ + 2-Oxobutanoate + Succinate  (cytosol)
   Genes: G_PA14_23930 [D3880_14660]

11. Cystathionine g lyase, EC 4.4.1.1
   H2O + L-Cystathionine → Ammonium + 2-Oxobutanoate + L-Cysteine  (cytosol)
   Genes: G_PA14_05230 [D3880_01485]

12. O-succinylhomoserine lyase (L-cysteine), EC 2.5.1.48, 2.5.1.-
   L-Cysteine + O-Succinyl-L-homoserine → H+ + Succinate + L-Cystathionine  (cytosol)
   Genes: G_PA14_23930 [D3880_14660]

Subsystem: Methionine Metabolism